NT5040 (franciscozorrilla/melanie_screen_GEMs): genome-scale metabolic model of an organism or community that the file does not name
File NT5040.xml in the GitHub repository franciscozorrilla/melanie_screen_GEMs.
Description: This model was built with CarveMe version 1.4.1

The model has 1359 reactions, 962 metabolites and 502 genes. Metabolites by compartment: cytosol 655, extracellular space 161, periplasm 146.
The model file names no subsystems; reactions are grouped by the subsystem or pathway that their identifiers have in BiGG, VMH, KEGG or MetaCyc, so a group may be only a fragment of its pathway.

Subsystems (reactions, genes):
- Exchange and demand reactions: 161, 0
- Glycerophospholipid metabolism: 118, 11
- Cell Envelope Biosynthesis: 105, 34
- Transport: 100, 89
- Transport, Inner Membrane: 94, 43
- Cofactor and Prosthetic Group Biosynthesis: 88, 48
- Nucleotide Salvage Pathway: 75, 43
- Alternate Carbon Metabolism: 72, 56
- Transport, Outer Membrane Porin: 63, 2
- Membrane Lipid Metabolism: 36, 13
- Transport, extracellular: 30, 10
- Inorganic Ion Transport and Metabolism: 27, 19
- Arginine and proline metabolism: 22, 17
- Purine and Pyrimidine Biosynthesis: 21, 19
- Tyrosine, Tryptophan, and Phenylalanine Metabolism: 21, 20
- Glycolysis / Gluconeogenesis: 16, 19
- Valine, leucine, and isoleucine metabolism: 15, 13
- Methionine Metabolism: 14, 9
- Fatty acid synthesis: 13, 5
- Threonine and Lysine Metabolism: 12, 12
- Reactions with no subsystem: 10, 7
- Histidine metabolism: 10, 11
- Nitrogen metabolism: 9, 4
- Folate Metabolism: 9, 6
- Pentose phosphate pathway: 9, 7
- Pyruvate metabolism: 8, 7
- Citric Acid Cycle: 8, 6
- Cysteine Metabolism: 8, 7
- Amino Acid Metabolism: 8, 9
- Glycine and Serine Metabolism: 8, 6
- Murein Biosynthesis: 8, 3
- Transport, Outer Membrane: 7, 2
- Murein Recycling: 7, 4
- Alanine and Aspartate Metabolism: 7, 7
- Oxidative Phosphorylation: 6, 8
- Vitamins and Cofactor Biosynthesis: 6, 3
- Amino acids and related molecules: 6, 3
- Energy Metabolism: 6, 6
- Mannan Metabolism: 6, 2
- Methylglyoxal Metabolism: 5, 5
- Glucan Metabolism: 5, 3
- Nucleotide Metabolism: 4, 4
- Nucleotides: 4, 2
- ATP-driven transport: 4, 9
- Aromatic Compound degradation: 4, 0
- Fatty Acid Metabolism: 4, 0
- Xylan Metabolism: 4, 2
- Glutamate metabolism: 4, 7
- Carbohydrates and related molecules: 4, 3
- Purine metabolism: 3, 0
- Starch metabolism: 3, 2
- Pyrimidine catabolism: 3, 2
- Glycine, serine, alanine, and threonine metabolism: 3, 2
- Anaplerotic Reactions: 3, 2
- 1 2 Propanediol Catabolism: 2, 0
- Propanoate metabolism: 2, 2
- Tryptophan metabolism: 2, 2
- Starch and sucrose metabolism: 2, 4
- Cellulose Metabolism: 2, 2
- Pyrimidine metabolism: 2, 2
- Lysine metabolism: 2, 0
- Galactose metabolism: 2, 2
- Central Metabolism: 2, 2
- Biomass and maintenance functions: 2, 3
- Urea cycle and metabolism of amino groups: 1, 0
- Aminosugars metabolism: 1, 0
- IMP Biosynthesis: 1, 1
- Sulfur metabolism: 1, 0
- Glycine, serine and threonine metabolism: 1, 0
- Other Amino Acid Metabolism: 1, 1
- Secondary transporters: 1, 0
- Aromatic Compounds Degradation, B Ketoadipate pathway: 1, 1
- Fructose and mannose metabolism: 1, 1
- Glyoxylate Metabolism: 1, 1
- Glycogen Metabolism: 1, 1
- Nitrite metabolism: 1, 1
- Butanoate metabolism: 1, 0
- Lipids: 1, 5
- Fatty acid elongation: 1, 4
- Laminarine Metabolism: 1, 2
- Inositol Metabolism: 1, 0
- NAD Metabolism: 1, 1
- Nicotinate and nicotinamide metabolism: 1, 1
- Nitrate Reduction Pathway: 1, 0
- ORN transport: 1, 2
- Folate biosynthesis: 1, 0
- Aromatic Acid Breakdown: 1, 1
- TCA cycle: 1, 1
- Respiration: 1, 1
- Nucleotides and nucleic acids: 1, 1
- Raffinose Metabolism: 1, 1
- Alternate Carbon source: 1, 1
- Glyoxylate and dicarboxylate metabolism: 1, 0
- Oxidoreduction of electron transfer metabolites: 1, 0
- Cofactor and Prosthetic Group Metabolism: 1, 1
- Thiamine metabolism: 1, 0
- Phenylalanine, tyrosine and tryptophan biosynthesis: 1, 0

Biomass reaction Biomass reaction: 0.000215957 10-Formyltetrahydrofolate + 0.497466 L-Alanine + 0.000215957 S-Adenosyl-L-methionine + 0.286451 L-Arginine + 0.233442 L-Asparagine + 0.233442 L-Aspartate + 52.4155 ATP + 0.00504062 Calcium + 0.00504062 Chloride + 0.000557809 Coenzyme A + 9.68419e-05 Co2+ + 0.129292 CTP + 0.000686609 Cu2+ + 0.0886878 L-Cysteine + 0.0253397 DATP + 0.0261638 DCTP + 0.0261638 DGTP + 0.0253397 DTTP + 0.000215957 Flavin adenine dinucleotide oxidized + 0.00650293 Fe2+ + 0.00756142 Fe3+ + 0.254849 L-Glutamine + 0.254849 L-Glutamate + 0.59329 Glycine + 0.208303 GTP + 47.0666 H2O + 0.0917461 L-Histidine + 0.281354 L-Isoleucine + 0.189029 Potassium + 0.436303 L-Leucine + 0.332324 L-Lysine + 0.148832 L-Methionine + 0.00840103 Magnesium + 0.000215957 5,10-Methylenetetrahydrofolate + 0.000669178 Mn2+ + 9.68419e-05 Menaquinol 8 + 0.00177318 Nicotinamide adenine dinucleotide + 0.000432883 Nicotinamide adenine dinucleotide phosphate + 0.179414 L-Phenylalanine + 0.214074 L-Proline + 0.000215957 Pyridoxal 5'-phosphate + 0.000215957 Riboflavin + 0.208977 L-Serine + 0.004201 Sulfate + 0.000215957 5,6,7,8-Tetrahydrofolate + 0.000215957 Thiamine diphosphate + 0.245675 L-Threonine + 0.0550478 L-Tryptophan + 0.133541 L-Tyrosine + 0.0968419 Undecaprenyl-diphospho-N-acetylmuramoyl-(N-acetylglucosamine)-L-ala-D-glu-meso-2,6-diaminopimeloyl-D-ala-D-ala + 0.139553 UTP + 0.409798 L-Valine + 0.000330231 Zinc => 52.2462 ADP + 52.2462 H+ + 52.242 Phosphate + 0.749462 Diphosphate